SRR9206279.asm1 (Gibbons-Lab/2021_microbiome_course_data): Glycine and Serine Metabolism
Organism: an organism or community that the file does not name
14 reactions and 18 genes.
The model file names no subsystems; reactions are grouped by the subsystem or pathway that their identifiers have in BiGG, VMH, KEGG or MetaCyc, so a group may be only a fragment of its pathway.

- (S)-2-Hydroxyglutarate + NAD+ ⇌ 2-Oxoglutarate + H+ + NADH in the cytosol. (S)-alpha-hydroxyglutarate dehydrogenase (EC 1.1.1.272, 1.1.1.399), encoded by k141_14_159.
- NADP+ + D-Serine ⇌ 2-Aminomalonate semialdehyde + H+ + NADPH in the cytosol. D-serine dehydrogenase, encoded by k141_37_98.
- NADP+ + L-Serine ⇌ 2-Aminomalonate semialdehyde + H+ + NADPH in the cytosol. L-serine dehydrogenase (EC 1.1.1.276), encoded by k141_37_98.
- ATP + (R)-Glycerate → D-Glycerate 2-phosphate + ADP + H+ in the cytosol. Glycerate kinase (EC 2.7.1.165, 2.7.1.31), no gene assigned.
- L-Aspartate 4-semialdehyde + H+ + NADH → L-Homoserine + NAD+ in the cytosol. Homoserine dehydrogenase  NADH   irreversible (EC 1.1.1.3), encoded by k141_42_335.
- 3-Phospho-D-glycerate + NAD+ → 3-Phosphohydroxypyruvate + H+ + NADH in the cytosol. Phosphoglycerate dehydrogenase (EC 1.1.1.95), encoded by k141_14_159 or k141_14_283 or k141_21_58 or k141_32_63.
- 3-Phosphohydroxypyruvate + L-Glutamate → 2-Oxoglutarate + O-Phospho-L-serine in the cytosol. Phosphoserine transaminase (EC 2.6.1.52), encoded by k141_14_282 or k141_27_214.
- H2O + O-Phospho-L-serine → Phosphate + L-Serine in the cytosol. Phosphoserine phosphatase (L-serine) (EC 3.1.3.3), encoded by k141_19_21.
- L-Serine + 5,6,7,8-Tetrahydrofolate ⇌ Glycine + H2O + 5,10-Methylenetetrahydrofolate in the cytosol. Glycine hydroxymethyltransferase, reversible (EC 2.1.2.1), encoded by k141_14_499 or k141_17_203.
- Acetyl-CoA + Glycine ⇌ L-2-Amino-3-oxobutanoate + CoA in the cytosol. Glycine C-acetyltransferase (EC 2.3.1.29, 2.3.1.37), encoded by k141_17_108 or k141_7_3.
- L-Serine → Ammonium + Pyruvate in the cytosol. L-serine deaminase (EC 4.3.1.15, 4.3.1.17, 4.3.1.19), encoded by k141_32_193.
- H2O + O-Phospho-L-serine → Phosphate + L-Serine in the periplasm. Phospho-L-serine phosphatase (periplasmic) (EC 3.1.3.3), encoded by k141_24_8.
- D-Serine → Ammonium + Pyruvate in the cytosol. D-serine deaminase (EC 4.3.1.18), encoded by k141_32_193.
- NAD+ + L-Threonine → L-2-Amino-3-oxobutanoate + H+ + NADH in the cytosol. L-threonine dehydrogenase (EC 1.1.1.103), encoded by k141_17_107 or k141_32_174 or k141_42_21.